filtered-Reactions.tbl (DriesClose/Validation-PaRMMoSaHN): tunicamycin biosynthesis
Organism: an organism or community that the file does not name
15 reactions and 2 genes.

1. Adenosine 5'-monophosphate phosphohydrolase, EC 3.1.3.5
   H2O + AMP => Phosphate + Adenosine  (cytosol)
   Genes: KDHFCO_05215 or KDHFCO_07385

2. Cytidine-5'-monophosphate phosphohydrolase, EC 3.1.3.5
   H2O + CMP => Phosphate + Cytidine  (cytosol)
   Genes: KDHFCO_05215 or KDHFCO_07385

3. Uridine 5'-monophosphate phosphohydrolase, EC 3.1.3.5
   H2O + UMP => Phosphate + Uridine  (cytosol)
   Genes: KDHFCO_05215 or KDHFCO_07385

4. Inosine 5'-monophosphate phosphohydrolase, EC 3.1.3.5
   H2O + IMP => Phosphate + Inosine  (cytosol)
   Genes: KDHFCO_05215 or KDHFCO_07385

5. Guanosine 5'-monophosphate phosphohydrolase, EC 3.1.3.5
   H2O + GMP => Phosphate + Guanosine  (cytosol)
   Genes: KDHFCO_05215 or KDHFCO_07385

6. Thymidylate 5'-phosphohydrolase, EC 3.1.3.5
   H2O + dTMP => Phosphate + Thymidine  (cytosol)
   Genes: KDHFCO_05215 or KDHFCO_07385

7. 2'-Deoxycytidine 5'-monophosphate phosphohydrolase, EC 3.1.3.5
   H2O + dCMP => Phosphate + Deoxycytidine  (cytosol)
   Genes: KDHFCO_05215 or KDHFCO_07385

8. 2'-Deoxyguanosine 5'-monophosphate phosphohydrolase, EC 3.1.3.5
   H2O + dGMP => Phosphate + Deoxyguanosine  (cytosol)
   Genes: KDHFCO_05215 or KDHFCO_07385

9. 2'-Deoxyadenosine 5'-monophosphate phosphohydrolase, EC 3.1.3.5
   H2O + dAMP => Phosphate + Deoxyadenosine  (cytosol)
   Genes: KDHFCO_05215 or KDHFCO_07385

10. 2'-Deoxyuridine 5'-monophosphate phosphohydrolase, EC 3.1.3.5
   H2O + dUMP => Phosphate + Deoxyuridine  (cytosol)
   Genes: KDHFCO_05215 or KDHFCO_07385

11. Nicotinamide ribonucleotide phosphohydrolase, EC 3.1.3.5
   H2O + Nicotinamide ribonucleotide => Phosphate + N-Ribosylnicotinamide  (cytosol)
   Genes: KDHFCO_05215 or KDHFCO_07385

12. Xanthosine 5'-phosphate phosphohydrolase, EC 3.1.3.5
   H2O + XMP => Phosphate + Xanthosine  (cytosol)
   Genes: KDHFCO_05215 or KDHFCO_07385

13. Nicotinate D-ribonucleotide phosphohydrolase, EC 3.1.3.5
   H2O + Nicotinate ribonucleotide => Phosphate + Nicotinate D-ribonucleoside  (cytosol)
   Genes: KDHFCO_05215 or KDHFCO_07385

14. 5'-ribonucleotide phosphohydrolase, EC 3.1.3.5
   H2O + 5'-Ribonucleotide => Phosphate + H+ + Ribonucleoside  (cytosol)
   Genes: KDHFCO_05215 or KDHFCO_07385

15. 5'-nucleotidase (dIMP), EC 3.1.3.5
   H2O + dIMP => Phosphate + Deoxyinosine  (cytosol)
   Genes: KDHFCO_05215 or KDHFCO_07385

Genes: KDHFCO_05215, KDHFCO_07385